One subsystem of KBase model GCF_001553935.1, a genome-scale metabolic model of Actinomyces oris: 8 reactions and 6 genes.
The model file names no subsystems; reactions are grouped by the subsystem or pathway that their identifiers have in BiGG, VMH, KEGG or MetaCyc, so a group may be only a fragment of its pathway.

1. acetyl-CoA:3-methyl-2-oxobutanoate C-acetyltransferase (thioester-hydrolysing, carboxymethyl-forming), EC 2.3.3.13, 4.1.3.12
   H2O + Acetyl-CoA + 3-Methyl-2-oxobutanoate → CoA + H+ + 2-Isopropylmalate  (cytosol)
   Genes: AXE84_RS11965

2. 2-Isopropylmalate hydro-lyase, EC 4.2.1.33
   2-Isopropylmalate ⇌ H2O + 2-Isopropylmaleate  (cytosol)
   Genes: AXE84_RS00235 or AXE84_RS00240 or (AXE84_RS00240 and AXE84_RS00235)

3. 3-Isopropylmalate hydro-lyase, EC 4.2.1.33
   3-Isopropylmalate ⇌ H2O + 2-Isopropylmaleate  (cytosol)
   Genes: AXE84_RS00235 or AXE84_RS00240 or (AXE84_RS00240 and AXE84_RS00235)

4. (S)-2-Aceto-2-hydroxybutanoate:NADP+ oxidoreductase (isomerizing), EC 1.1.1.86, 5.4.99.3
   2-Aceto-2-hydroxybutanoate ⇌ (R)-3-Hydroxy-3-methyl-2-oxopentanoate  (cytosol)
   Genes: AXE84_RS00890

5. (R)-2,3-Dihydroxy-3-methylpentanoate:NADP+ oxidoreductase (isomerizing), EC 1.1.1.86
   NADP + 2,3-Dihydroxy-3-methylvalerate ⇌ NADPH + H+ + (R)-3-Hydroxy-3-methyl-2-oxopentanoate  (cytosol)
   Genes: AXE84_RS00890

6. 3-Isopropylmalate:NAD+ oxidoreductase, EC 1.1.1.85
   NAD + 3-Isopropylmalate ⇌ NADH + H+ + 2-isopropyl-3-oxosuccinate  (cytosol)
   Genes: AXE84_RS00875

7. (R)-2,3-Dihydroxy-3-methylpentanoate hydro-lyase, EC 4.2.1.9
   2,3-Dihydroxy-3-methylvalerate → H2O + 3MOP  (cytosol)
   Genes: AXE84_RS06610

8. (R)-2,3-Dihydroxy-3-methylbutanoate:NADP+ oxidoreductase (isomerizing), EC 1.1.1.86
   NADP + 2,3-Dihydroxy-isovalerate ⇌ NADPH + H+ + 2-Oxo-3-hydroxyisovalerate  (cytosol)
   Genes: AXE84_RS00890

Genes: AXE84_RS11965, AXE84_RS00890, AXE84_RS00235, AXE84_RS00240, AXE84_RS00875, AXE84_RS06610

Subsystem: Valine, leucine and isoleucine biosynthesis